Path2Models BMID000000141955: D-Alanine metabolism
Organism: Helicobacter hepaticus (strain ATCC 51449 / 3B1)
2 reactions and 6 genes.
The model assigns no subsystems; reactions are grouped by the KEGG pathway of their KEGG reaction, so a group may be only a fragment of its pathway. Arrows are two-way because the pipeline did not curate directions.

- H(+) + D-alanyl-D-alanine + ADP + phosphate <-> 2 D-alanine zwitterion + ATP in the intracellular. D-alanine:D-alanine ligase (ADP-forming) (EC 6.3.2.4), encoded by HH0131 or MetaCyc_GHUA_134_MONOMER. KEGG R01150.
- D-alanine zwitterion <-> L-alanine zwitterion in the intracellular. alanine racemase (EC 5.1.1.1), encoded by HH0466 or HH1516 or MetaCyc_GHUA_483_MONOMER or MetaCyc_GHUA_1555_MONOMER. KEGG R00401.